GCF_022693485.1 (pascalaldo/bigg_models_data): Transport, ABC system
Organism: an organism or community that the file does not name
8 reactions and 4 genes.
The model file names no subsystems; reactions are grouped by the subsystem or pathway that their identifiers have in BiGG, VMH, KEGG or MetaCyc, so a group may be only a fragment of its pathway.

1. L Alaninylglutamate  LalaLglu  transport via ABC system  periplasm
   L-alanine-L-glutamate [periplasm] + ATP [cytosol] + H2O [cytosol] => L-alanine-L-glutamate [cytosol] + ADP [cytosol] + H+ [cytosol] + Phosphate [cytosol]
   Genes: (CLOINNGCF_022693485_08790 and CLOINNGCF_022693485_10960) or (CLOINNGCF_022693485_08790 and CLOINNGCF_022693485_10960 and CLOINNGCF_022693485_10965)

2. Beta alanyl L alanine transport via ABC system  periplasm
   ATP [cytosol] + Beta alanylL alanine [periplasm] + H2O [cytosol] => ADP [cytosol] + Beta alanylL alanine [cytosol] + H+ [cytosol] + Phosphate [cytosol]
   Genes: (CLOINNGCF_022693485_08790 and CLOINNGCF_022693485_10960) or (CLOINNGCF_022693485_08790 and CLOINNGCF_022693485_10960 and CLOINNGCF_022693485_10965)

3. Beta alanyl beta alanine transport via ABC system  periplasm
   ATP [cytosol] + Beta alanyl beta alanine [periplasm] + H2O [cytosol] => ADP [cytosol] + Beta alanyl beta alanine [cytosol] + H+ [cytosol] + Phosphate [cytosol]
   Genes: (CLOINNGCF_022693485_08790 and CLOINNGCF_022693485_10960) or (CLOINNGCF_022693485_08790 and CLOINNGCF_022693485_10960 and CLOINNGCF_022693485_10965)

4. Beta alanyl L glycine transport via ABC system  periplasm
   ATP [cytosol] + Beta alanylL glycine [periplasm] + H2O [cytosol] => ADP [cytosol] + Beta alanylL glycine [cytosol] + H+ [cytosol] + Phosphate [cytosol]
   Genes: (CLOINNGCF_022693485_08790 and CLOINNGCF_022693485_10960) or (CLOINNGCF_022693485_08790 and CLOINNGCF_022693485_10960 and CLOINNGCF_022693485_10965)

5. Beta alanyl L leucine transport via ABC system  periplasm
   ATP [cytosol] + Beta alanylL leucine [periplasm] + H2O [cytosol] => ADP [cytosol] + Beta alanylL leucine [cytosol] + H+ [cytosol] + Phosphate [cytosol]
   Genes: (CLOINNGCF_022693485_08790 and CLOINNGCF_022693485_10960) or (CLOINNGCF_022693485_08790 and CLOINNGCF_022693485_10960 and CLOINNGCF_022693485_10965)

6. Beta alanyl L alanine transport via ABC system  periplasm
   ATP [cytosol] + Beta Alaninamide [periplasm] + H2O [cytosol] => ADP [cytosol] + Beta Alaninamide [cytosol] + H+ [cytosol] + Phosphate [cytosol]
   Genes: (CLOINNGCF_022693485_08790 and CLOINNGCF_022693485_10960) or (CLOINNGCF_022693485_08790 and CLOINNGCF_022693485_10960 and CLOINNGCF_022693485_10965)

7. Carnosine transport via ABC system  periplasm
   ATP [cytosol] + L-Carnosine [periplasm] + H2O [cytosol] => ADP [cytosol] + L-Carnosine [cytosol] + H+ [cytosol] + Phosphate [cytosol]
   Genes: (CLOINNGCF_022693485_08790 and CLOINNGCF_022693485_10960) or (CLOINNGCF_022693485_08790 and CLOINNGCF_022693485_10960 and CLOINNGCF_022693485_10965)

8. Urea transport via ABC system (periplasm)
   ATP [cytosol] + H2O [cytosol] + Urea [periplasm] => ADP [cytosol] + H+ [cytosol] + Phosphate [cytosol] + Urea [cytosol]
   Genes: CLOINNGCF_022693485_01850

Genes: CLOINNGCF_022693485_08790, CLOINNGCF_022693485_10960, CLOINNGCF_022693485_10965, CLOINNGCF_022693485_01850